BL (cumbof/muODE): L-tyrosine degradation IV (to 4-methylphenol)
Organism: an organism or community that the file does not name
12 reactions and 3 genes.

1. methionine aminotransferase, EC 2.6.1.1, 2.6.1.57, 2.6.1.5, 2.6.1.27
   L-Tyrosine + 4-methylthio 2-oxobutyrate ⇌ L-Methionine + p-hydroxyphenylpyruvate  (cytosol)
   Genes: CP001095_1_1471 or CP001095_1_2361 or CP001095_1_491

2. 2-keto-4-methylthiobutyrate transamination, EC 2.6.1.1, 2.6.1.57, 2.6.1.27
   L-Glutamate + 4-methylthio 2-oxobutyrate ⇌ 2-Oxoglutarate + L-Methionine  (cytosol)
   Genes: CP001095_1_1471 or CP001095_1_2361 or CP001095_1_491

3. L-Aspartate:2-oxoglutarate aminotransferase, EC 2.6.1.1, 2.6.1.57, 2.6.1.27
   2-Oxoglutarate + L-Aspartate ⇌ L-Glutamate + Oxaloacetate  (cytosol)
   Genes: CP001095_1_1471 or CP001095_1_2361 or CP001095_1_491

4. L-Tryptophan:2-oxoglutarate aminotransferase, EC 2.6.1.1, 2.6.1.57, 2.6.1.27
   2-Oxoglutarate + L-Tryptophan ⇌ L-Glutamate + Indolepyruvate  (cytosol)
   Genes: CP001095_1_1471 or CP001095_1_2361 or CP001095_1_491

5. L-Phenylalanine:2-oxoglutarate aminotransferase, EC 2.6.1.1, 2.6.1.57, 2.6.1.27
   2-Oxoglutarate + L-Phenylalanine ⇌ L-Glutamate + Phenylpyruvate  (cytosol)
   Genes: CP001095_1_1471 or CP001095_1_2361 or CP001095_1_491

6. L-Tyrosine:2-oxoglutarate aminotransferase, EC 2.6.1.1, 2.6.1.57, 2.6.1.27
   2-Oxoglutarate + L-Tyrosine ⇌ L-Glutamate + p-hydroxyphenylpyruvate  (cytosol)
   Genes: CP001095_1_1471 or CP001095_1_2361 or CP001095_1_491

7. L-Cysteine:2-oxoglutarate aminotransferase, EC 2.6.1.1, 2.6.1.57, 2.6.1.27
   2-Oxoglutarate + L-Cysteine ⇌ L-Glutamate + Mercaptopyruvate  (cytosol)
   Genes: CP001095_1_1471 or CP001095_1_2361 or CP001095_1_491

8. L-Cysteate:2-oxoglutarate aminotransferase, EC 2.6.1.1, 2.6.1.57, 2.6.1.27
   2-Oxoglutarate + L-Cysteate ⇌ L-Glutamate + 3-Sulfopyruvate  (cytosol)
   Genes: CP001095_1_1471 or CP001095_1_2361 or CP001095_1_491

9. 3-Sulfino-L-alanine:2-oxoglutarate aminotransferase, EC 2.6.1.1, 2.6.1.57, 2.6.1.27
   2-Oxoglutarate + 3-Sulfinoalanine ⇌ L-Glutamate + 3-Sulfinopyruvate  (cytosol)
   Genes: CP001095_1_1471 or CP001095_1_2361 or CP001095_1_491

10. 5-Hydroxy-L-tryptophan:2-oxoglutarate aminotransferase, EC 2.6.1.1, 2.6.1.57, 2.6.1.27
   2-Oxoglutarate + 5-Hydroxy-L-tryptophan ⇌ L-Glutamate + 5-Hydroxyindolepyruvate  (cytosol)
   Genes: CP001095_1_1471 or CP001095_1_2361 or CP001095_1_491

11. L-erythro-4-Hydroxyglutamate:2-oxoglutarate aminotransferase, EC 2.6.1.1, 2.6.1.57, 2.6.1.27
   2-Oxoglutarate + (2S,4R)-2-amino-4-hydroxypentanedioate ⇌ L-Glutamate + (2R)-2-hydroxy-4-oxopentanedioate  (cytosol)
   Genes: CP001095_1_1471 or CP001095_1_2361 or CP001095_1_491

12. L-arogenate:2-oxoglutarate aminotransferase, EC 2.6.1.1, 2.6.1.57, 2.6.1.27
   Oxaloacetate + Pretyrosine ⇌ L-Aspartate + Prephenate  (cytosol)
   Genes: CP001095_1_1471 or CP001095_1_2361 or CP001095_1_491

Genes: CP001095_1_1471, CP001095_1_2361, CP001095_1_491